eciML1515-isozyme (HanhanXioyoge/ECOMAP): Transport, Outer Membrane Porin (part 2 of 2)
Organism: Escherichia coli str. K-12 substr. MG1655
275 reactions and 9 genes.
The model file names no subsystems; reactions are grouped by the subsystem or pathway that their identifiers have in BiGG, VMH, KEGG or MetaCyc, so a group may be only a fragment of its pathway.

137. Glycerol-2-phosphate transport via diffusion (extracellular to periplasm) (GLYC2Ptex)
   Glycerol 2-phosphate [extracellular space] <-> Glycerol 2-phosphate [periplasm]
   Genes: phoE [b0241] or ompF [b0929] or ompN [b1377] or ompC [b2215]

138. Glycerol-3-phosphate transport via diffusion (extracellular to periplasm) (GLYC3Ptex)
   Glycerol 3-phosphate [extracellular space] <-> Glycerol 3-phosphate [periplasm]
   Genes: phoE [b0241] or ompF [b0929] or ompN [b1377] or ompC [b2215]

139. D-glycerate transport via diffusion (extracellular to periplasm) (GLYCAtex)
   (R)-Glycerate [extracellular space] <-> (R)-Glycerate [periplasm]
   Genes: phoE [b0241] or ompF [b0929] or ompN [b1377] or ompC [b2215]

140. Glycolate transport via diffusion (extracellular to periplasm) (GLYCLTtex)
   Glycolate [extracellular space] <-> Glycolate [periplasm]
   Genes: phoE [b0241] or ompF [b0929] or ompN [b1377] or ompC [b2215]

141. Glycerol transport via diffusion (extracellular to periplasm) (GLYCtex)
   Glycerol [extracellular space] <-> Glycerol [periplasm]
   Genes: phoE [b0241] or ompF [b0929] or ompN [b1377] or ompC [b2215]

142. Glycine transport via diffusion (extracellular to periplasm) (GLYtex)
   Glycine [extracellular space] <-> Glycine [periplasm]
   Genes: phoE [b0241] or ompF [b0929] or ompN [b1377] or ompC [b2215]

143. GMP transport via diffusion (extracellular to periplasm) (GMPtex)
   GMP [extracellular space] <-> GMP [periplasm]
   Genes: ompC [b2215] or phoE [b0241] or ompF [b0929] or ompN [b1377]

144. Guanosine transport via diffusion (extracellular to periplasm) (GSNtex)
   Guanosine [extracellular space] <-> Guanosine [periplasm]
   Genes: phoE [b0241] or ompF [b0929] or ompN [b1377] or ompC [b2215]

145. Glutathione (ox) transport via diffusion (extracellular to periplasm) (GTHOXtex)
   Oxidized glutathione [extracellular space] <-> Oxidized glutathione [periplasm]
   Genes: phoE [b0241] or ompF [b0929] or ompN [b1377] or ompC [b2215]

146. Glutathione transport via diffusion (extracellular to periplasm) (GTHRDtex)
   Reduced glutathione [extracellular space] <-> Reduced glutathione [periplasm]
   Genes: phoE [b0241] or ompF [b0929] or ompN [b1377] or ompC [b2215]

147. GTP transport via diffusion (extracellular to periplasm) (GTPtex)
   GTP [extracellular space] <-> GTP [periplasm]
   Genes: ompN [b1377] or ompC [b2215] or phoE [b0241] or ompF [b0929]

148. Hydrogen peroxide transport via diffusion (external) (H2O2tex)
   Hydrogen peroxide [extracellular space] <-> Hydrogen peroxide [periplasm]
   Genes: phoE [b0241] or ompF [b0929] or ompN [b1377] or ompC [b2215]

149. H2O transport via diffusion (extracellular to periplasm) (H2Otex)
   H2O [extracellular space] <-> H2O [periplasm]
   Genes: ompL [b3875] or ompG [b1319] or ompA [b0957] or ompC [b2215] or phoE [b0241] or ompN [b1377] or ompF [b0929]

150. H2s transport via diffusion (extracellular to periplasm) (H2Stex)
   Hydrogen sulfide [extracellular space] <-> Hydrogen sulfide [periplasm]
   Genes: ompN [b1377] or ompC [b2215] or phoE [b0241] or ompF [b0929]

151. Hydrogen transport via diffusion (extracellular to periplasm) (H2tex)
   Hydrogen [extracellular space] <-> Hydrogen [periplasm]
   Genes: phoE [b0241] or ompF [b0929] or ompN [b1377] or ompC [b2215]

152. 3-hydroxycinnamic acid transport via diffusion (extracellular to periplasm) (HCINNMtex)
   3-hydroxycinnamic acid [extracellular space] <-> 3-hydroxycinnamic acid [periplasm]
   Genes: phoE [b0241] or ompF [b0929] or ompN [b1377] or ompC [b2215]

153. Mercury (Hg+2) transport via diffusion (extracellular to periplasm) (HG2tex)
   Mercury charged 2 [extracellular space] <-> Mercury charged 2 [periplasm]
   Genes: phoE [b0241] or ompF [b0929] or ompN [b1377] or ompC [b2215]

154. L-histidine transport via diffusion (extracellular to periplasm) (HIStex)
   L-Histidine [extracellular space] <-> L-Histidine [periplasm]
   Genes: phoE [b0241] or ompF [b0929] or ompN [b1377] or ompC [b2215]

155. L-homoserine transport via diffusion (extracellular to periplasm) (HOMtex)
   L-Homoserine [extracellular space] <-> L-Homoserine [periplasm]
   Genes: phoE [b0241] or ompF [b0929] or ompN [b1377] or ompC [b2215]

156. 3-(3-hydroxyphenyl)propionate transport via diffusion (extracellular to periplasm) (HPPPNtex)
   3-(3-hydroxy-phenyl)propionate [extracellular space] <-> 3-(3-hydroxy-phenyl)propionate [periplasm]
   Genes: ompF [b0929] or ompN [b1377] or ompC [b2215] or phoE [b0241]

157. Hexanoate transport via diffusion (extracellular to periplasm) (HXAtex)
   Hexanoate (n-C6:0) [extracellular space] <-> Hexanoate (n-C6:0) [periplasm]
   Genes: phoE [b0241] or ompF [b0929] or ompN [b1377] or ompC [b2215]

158. Hypoxanthine transport via diffusion (extracellular to periplasm) (HYXNtex)
   Hypoxanthine [extracellular space] <-> Hypoxanthine [periplasm]
   Genes: ompC [b2215] or phoE [b0241] or ompF [b0929] or ompN [b1377]

159. Proton transport via diffusion (extracellular to periplasm) (Htex)
   H+ [extracellular space] <-> H+ [periplasm]
   Genes: phoE [b0241] or ompF [b0929] or ompN [b1377] or ompC [b2215]

160. L-idonate transport via diffusion (extracellular to periplasm) (IDONtex)
   L-Idonate [extracellular space] <-> L-Idonate [periplasm]
   Genes: phoE [b0241] or ompF [b0929] or ompN [b1377] or ompC [b2215]

161. L-isoleucine transport via diffusion (extracellular to periplasm) (ILEtex)
   L-Isoleucine [extracellular space] <-> L-Isoleucine [periplasm]
   Genes: phoE [b0241] or ompF [b0929] or ompN [b1377] or ompC [b2215]

162. IMP transport via diffusion (extracellular to periplasm) (IMPtex)
   IMP [extracellular space] <-> IMP [periplasm]
   Genes: phoE [b0241] or ompF [b0929] or ompN [b1377] or ompC [b2215]

163. Indole transport via diffusion (extracellular to periplasm) (INDOLEtex)
   Indole [extracellular space] <-> Indole [periplasm]
   Genes: phoE [b0241] or ompF [b0929] or ompN [b1377] or ompC [b2215]

164. Inositol transport via diffusion (extracellular to periplasm) (INSTtex)
   Myo-Inositol [extracellular space] <-> Myo-Inositol [periplasm]
   Genes: phoE [b0241] or ompF [b0929] or ompN [b1377] or ompC [b2215]

165. Isethionate transport via diffusion (extracellular to periplasm) (ISETACtex)
   Isethionic acid [extracellular space] <-> Isethionic acid [periplasm]
   Genes: phoE [b0241] or ompF [b0929] or ompN [b1377] or ompC [b2215]

166. Potassium transport via diffusion (extracellular to periplasm) (Ktex)
   Potassium [extracellular space] <-> Potassium [periplasm]
   Genes: phoE [b0241] or ompF [b0929] or ompN [b1377] or ompC [b2215]

167. L-alanyl-D-glutamate transport via diffusion (extracellular to periplasm) (LALADGLUtex)
   L-alanine-D-glutamate [extracellular space] <-> L-alanine-D-glutamate [periplasm]
   Genes: ompC [b2215] or ompN [b1377] or phoE [b0241] or ompF [b0929]

168. L-alanyl-L-glutamate transport via diffusion (extracellular to periplasm) (LALALGLUtex)
   L-alanine-L-glutamate [extracellular space] <-> L-alanine-L-glutamate [periplasm]
   Genes: ompN [b1377] or phoE [b0241] or ompF [b0929] or ompC [b2215]

169. Lactose transport via diffusion (extracellular to periplasm) (LCTStex)
   Lactose [extracellular space] <-> Lactose [periplasm]
   Genes: phoE [b0241] or ompF [b0929] or ompN [b1377] or ompC [b2215]

170. L-leucine transport via diffusion (extracellular to periplasm) (LEUtex)
   L-Leucine [extracellular space] <-> L-Leucine [periplasm]
   Genes: phoE [b0241] or ompF [b0929] or ompN [b1377] or ompC [b2215]

171. Lipoate transport via diffusion (extracellular to periplasm) (LIPOtex)
   Lipoate [extracellular space] <-> Lipoate [periplasm]
   Genes: ompN [b1377] or ompC [b2215] or ompF [b0929] or phoE [b0241]

172. L-lysine transport via diffusion (extracellular to periplasm) (LYStex)
   L-Lysine [extracellular space] <-> L-Lysine [periplasm]
   Genes: phoE [b0241] or ompF [b0929] or ompN [b1377] or ompC [b2215]

173. L-Lyxose transport via diffusion (extracellular to periplasm) (LYXtex)
   L-Lyxose [extracellular space] <-> L-Lyxose [periplasm]
   Genes: phoE [b0241] or ompF [b0929] or ompN [b1377] or ompC [b2215]

174. L-lactate transport via diffusion (extracellular to periplasm) (L_LACtex)
   L-Lactate [extracellular space] <-> L-Lactate [periplasm]
   Genes: ompF [b0929] or ompN [b1377] or ompC [b2215] or phoE [b0241]

175. D-Malate transport via diffusion (extracellular to periplasm) (MALDtex)
   D-Malate [extracellular space] <-> D-Malate [periplasm]
   Genes: ompN [b1377] or ompC [b2215] or phoE [b0241] or ompF [b0929]

176. Malate transport via diffusion (extracellular to periplasm) (MALtex)
   L-Malate [extracellular space] <-> L-Malate [periplasm]
   Genes: phoE [b0241] or ompF [b0929] or ompN [b1377] or ompC [b2215]

177. Mannose 6-phosphate transport via diffusion (extracellular to periplasm) (MAN6Ptex)
   D-Mannose 6-phosphate [extracellular space] <-> D-Mannose 6-phosphate [periplasm]
   Genes: ompC [b2215] or phoE [b0241] or ompF [b0929] or ompN [b1377]

178. 2-O-alpha-mannosyl-D-glycerate transport via diffusion (extracellular to periplasm) (MANGLYCtex)
   2(alpha-D-Mannosyl)-D-glycerate [extracellular space] <-> 2(alpha-D-Mannosyl)-D-glycerate [periplasm]
   Genes: phoE [b0241] or ompF [b0929] or ompN [b1377] or ompC [b2215]

179. D-mannose transport via diffusion (extracellular to periplasm) (MANtex)
   D-Mannose [extracellular space] <-> D-Mannose [periplasm]
   Genes: phoE [b0241] or ompF [b0929] or ompN [b1377] or ompC [b2215]

180. Melibiose transport via diffusion (extracellular to periplasm) (MELIBtex)
   Melibiose [extracellular space] <-> Melibiose [periplasm]
   Genes: phoE [b0241] or ompF [b0929] or ompN [b1377] or ompC [b2215]

181. Methanol transport via diffusion (extracellular to periplasm) (MEOHtex)
   Methanol [extracellular space] <-> Methanol [periplasm]
   Genes: ompF [b0929] or ompN [b1377] or ompC [b2215] or phoE [b0241]

182. D-methionine transport via diffusion (extracellular to periplasm) (METDtex)
   D-Methionine [extracellular space] <-> D-Methionine [periplasm]
   Genes: phoE [b0241] or ompF [b0929] or ompN [b1377] or ompC [b2215]

183. L-methionine S-oxide diffusion (extracellular) (METSOX1tex)
   L-Methionine Sulfoxide [extracellular space] <-> L-Methionine Sulfoxide [periplasm]
   Genes: phoE [b0241] or ompF [b0929] or ompN [b1377] or ompC [b2215]

184. L-methionine R-oxide diffusion (extracellular) (METSOX2tex)
   L-methionine-R-sulfoxide [extracellular space] <-> L-methionine-R-sulfoxide [periplasm]
   Genes: phoE [b0241] or ompF [b0929] or ompN [b1377] or ompC [b2215]

185. L-methionine transport via diffusion (extracellular to periplasm) (METtex)
   L-Methionine [extracellular space] <-> L-Methionine [periplasm]
   Genes: phoE [b0241] or ompF [b0929] or ompN [b1377] or ompC [b2215]

186. Magnesium (Mg+2) transport via diffusion (extracellular to periplasm) (MG2tex)
   Magnesium [extracellular space] <-> Magnesium [periplasm]
   Genes: phoE [b0241] or ompF [b0929] or ompN [b1377] or ompC [b2215]

187. Minocycline transport via diffusion (extracellular to periplasm) (MINCYCtex)
   Minocycline [extracellular space] <-> Minocycline [periplasm]
   Genes: ompN [b1377] or phoE [b0241] or ompF [b0929] or ompC [b2215]

188. S-methyl-L-methionine transport via diffusion (extracellular to periplasm) (MMETtex)
   S-Methyl-L-methionine [extracellular space] <-> S-Methyl-L-methionine [periplasm]
   Genes: phoE [b0241] or ompF [b0929] or ompN [b1377] or ompC [b2215]

189. Mannitol transport via diffusion (extracellular to periplasm) (MNLtex)
   D-Mannitol [extracellular space] <-> D-Mannitol [periplasm]
   Genes: ompN [b1377] or ompC [b2215] or phoE [b0241] or ompF [b0929]

190. Manganese (Mn+2) transport via diffusion (extracellular to periplasm) (MNtex)
   Manganese [extracellular space] <-> Manganese [periplasm]
   Genes: phoE [b0241] or ompF [b0929] or ompN [b1377] or ompC [b2215]

191. Molybdate transport via diffusion (extracellular to periplasm) (MOBDtex)
   Molybdate [extracellular space] <-> Molybdate [periplasm]
   Genes: phoE [b0241] or ompF [b0929] or ompN [b1377] or ompC [b2215]

192. Methanesulfonate transport via diffusion (extracellular to periplasm) (MSO3tex)
   Methanesulfonate [extracellular space] <-> Methanesulfonate [periplasm]
   Genes: phoE [b0241] or ompF [b0929] or ompN [b1377] or ompC [b2215]

193. Nitrious oxide transport via diffusion (extracellular to periplasm) (N2Otex)
   Nitrous oxide [extracellular space] <-> Nitrous oxide [periplasm]
   Genes: phoE [b0241] or ompF [b0929] or ompN [b1377] or ompC [b2215]

194. Nicotinic acid transport via diffusion (extracellular to periplasm) (NACtex)
   Nicotinate [extracellular space] <-> Nicotinate [periplasm]
   Genes: phoE [b0241] or ompF [b0929] or ompN [b1377] or ompC [b2215]

195. Sodium transport via diffusion (extracellular to periplasm) (NAtex)
   Sodium [extracellular space] <-> Sodium [periplasm]
   Genes: phoE [b0241] or ompF [b0929] or ompN [b1377] or ompC [b2215]

196. Ammonia transport via diffusion (extracellular to periplasm) (NH4tex)
   Ammonium [extracellular space] <-> Ammonium [periplasm]
   Genes: ompN [b1377] or ompC [b2215] or phoE [b0241] or ompF [b0929]

197. Nickel transport via diffusion (extracellular to periplasm) (NI2tex)
   Nickel [extracellular space] <-> Nickel [periplasm]
   Genes: phoE [b0241] or ompF [b0929] or ompN [b1377] or ompC [b2215]

198. NMN transport via diffusion (extracellular to periplasm) (NMNtex)
   NMN [extracellular space] <-> NMN [periplasm]
   Genes: phoE [b0241] or ompF [b0929] or ompN [b1377] or ompC [b2215]

199. Nitrite transport via diffusion (extracellular to periplasm) (NO2tex)
   Nitrite [extracellular space] <-> Nitrite [periplasm]
   Genes: phoE [b0241] or ompF [b0929] or ompN [b1377] or ompC [b2215]

200. Nitrate transport via diffusion (extracellular to periplasm) (NO3tex)
   Nitrate [extracellular space] <-> Nitrate [periplasm]
   Genes: ompN [b1377] or phoE [b0241] or ompF [b0929] or ompC [b2215]

201. Nitric oxide transport via diffusion (extracellular to periplasm) (NOtex)
   Nitric oxide [extracellular space] <-> Nitric oxide [periplasm]
   Genes: phoE [b0241] or ompF [b0929] or ompN [b1377] or ompC [b2215]

202. Superoxide anion transport via diffusion (extracellular to periplasm) (O2Stex)
   Superoxide anion [extracellular space] <-> Superoxide anion [periplasm]
   Genes: ompN [b1377] or ompC [b2215] or phoE [b0241] or ompF [b0929]

203. Oxygen transport via diffusion (extracellular to periplasm) (O2tex)
   O2 [extracellular space] <-> O2 [periplasm]
   Genes: phoE [b0241] or ompF [b0929] or ompN [b1377] or ompC [b2215]

204. Octanoate transport via diffusion (extracellular to periplasm) (OCTAtex)
   Octanoate (n-C8:0) [extracellular space] <-> Octanoate (n-C8:0) [periplasm]
   Genes: phoE [b0241] or ompF [b0929] or ompN [b1377] or ompC [b2215]

205. Ornithine transport via diffusion (extracellular to periplasm) (ORNtex)
   Ornithine [extracellular space] <-> Ornithine [periplasm]
   Genes: phoE [b0241] or ompF [b0929] or ompN [b1377] or ompC [b2215]

206. Orotate transport via diffusion (extracellular to periplasm) (OROTtex)
   Orotate [extracellular space] <-> Orotate [periplasm]
   Genes: ompN [b1377] or ompF [b0929] or ompC [b2215] or phoE [b0241]

207. Phenethylacetaldehyde transport via diffusion (extracellular to periplasm) (PACALDtex)
   Phenylacetaldehyde [extracellular space] <-> Phenylacetaldehyde [periplasm]
   Genes: phoE [b0241] or ompF [b0929] or ompN [b1377] or ompC [b2215]

208. Phenethylamine transport via diffusion (extracellular to periplasm) (PEAMNtex)
   Phenethylamine [extracellular space] <-> Phenethylamine [periplasm]
   Genes: phoE [b0241] or ompF [b0929] or ompN [b1377] or ompC [b2215]

209. L-phenylalanine transport via diffusion (extracellular to periplasm) (PHEtex)
   L-Phenylalanine [extracellular space] <-> L-Phenylalanine [periplasm]
   Genes: phoE [b0241] or ompF [b0929] or ompN [b1377] or ompC [b2215]

210. Phosphate transport via diffusion (extracellular to periplasm) (PItex)
   Phosphate [extracellular space] <-> Phosphate [periplasm]
   Genes: phoE [b0241] or ompF [b0929] or ompN [b1377] or ompC [b2215]

211. Pantothenate transport via diffusion (extracellular to periplasm) (PNTOtex)
   (R)-Pantothenate [extracellular space] <-> (R)-Pantothenate [periplasm]
   Genes: phoE [b0241] or ompF [b0929] or ompN [b1377] or ompC [b2215]

212. Propanal transport via diffusion (extracellular to periplasm) (PPALtex)
   Propanal [extracellular space] <-> Propanal [periplasm]
   Genes: phoE [b0241] or ompF [b0929] or ompN [b1377] or ompC [b2215]

213. Propionate transport via diffusion (PPAtex)
   Propionate (n-C3:0) [extracellular space] <-> Propionate (n-C3:0) [periplasm]
   Genes: phoE [b0241] or ompN [b1377] or ompF [b0929] or ompC [b2215]

214. 3-phenylpropionate transport via diffusion (extracellular to periplasm) (PPPNtex)
   Phenylpropanoate [extracellular space] <-> Phenylpropanoate [periplasm]
   Genes: phoE [b0241] or ompF [b0929] or ompN [b1377] or ompC [b2215]

215. Phosphonate transport via diffusion (extracellular to periplasm) (PPTtex)
   Phosphonate [extracellular space] <-> Phosphonate [periplasm]
   Genes: phoE [b0241] or ompF [b0929] or ompN [b1377] or ompC [b2215]

216. L-Prolinylglycine transport via diffusion (extracellular to periplasm) (PROGLYtex)
   L-Prolinylglycine [extracellular space] <-> L-Prolinylglycine [periplasm]
   Genes: phoE [b0241] or ompF [b0929] or ompN [b1377] or ompC [b2215]

217. L-proline transport via diffusion (extracellular to periplasm) (PROtex)
   L-Proline [extracellular space] <-> L-Proline [periplasm]
   Genes: ompN [b1377] or ompC [b2215] or phoE [b0241] or ompF [b0929]

218. Psicoselysine transporter via diffusion (extracellular) (PSCLYStex)
   Psicoselysine [extracellular space] <-> Psicoselysine [periplasm]
   Genes: ompF [b0929] or ompC [b2215] or ompN [b1377] or phoE [b0241]

219. Phospho-L-serine transport via diffusion (extracellular to periplasm) (PSERtex)
   O-Phospho-L-serine [extracellular space] <-> O-Phospho-L-serine [periplasm]
   Genes: phoE [b0241] or ompF [b0929] or ompN [b1377] or ompC [b2215]

220. Pseudouridine transport via diffusion (extracellular to periplasm) (PSURItex)
   Pseudouridine [extracellular space] <-> Pseudouridine [periplasm]
   Genes: ompF [b0929] or ompN [b1377] or ompC [b2215] or phoE [b0241]

221. Putrescine transport via diffusion (extracellular to periplasm) (PTRCtex)
   Putrescine [extracellular space] <-> Putrescine [periplasm]
   Genes: phoE [b0241] or ompF [b0929] or ompN [b1377] or ompC [b2215]

222. Pyridoxamine transport via diffusion (extracellular) (PYDAMtex)
   Pyridoxamine [extracellular space] <-> Pyridoxamine [periplasm]
   Genes: ompC [b2215] or ompF [b0929] or ompN [b1377] or phoE [b0241]

223. Pyridoxine transport via diffusion (extracellular) (PYDXNtex)
   Pyridoxine [extracellular space] <-> Pyridoxine [periplasm]
   Genes: ompC [b2215] or ompF [b0929] or ompN [b1377] or phoE [b0241]

224. Pyridoxal transport via diffusion (extracellular) (PYDXtex)
   Pyridoxal [extracellular space] <-> Pyridoxal [periplasm]
   Genes: ompC [b2215] or ompF [b0929] or ompN [b1377] or phoE [b0241]

225. Pyruvate transport via diffusion (extracellular to periplasm) (PYRtex)
   Pyruvate [extracellular space] <-> Pyruvate [periplasm]
   Genes: phoE [b0241] or ompF [b0929] or ompN [b1377] or ompC [b2215]

226. Quinate transport via diffusion (extracellular to periplasm) (QUIN2tex)
   Quinate [extracellular space] <-> Quinate [periplasm]
   Genes: ompC [b2215] or ompN [b1377] or phoE [b0241] or ompF [b0929]

227. Ribose 5-phosphate transport via diffusion (extracellular to periplasm) (R5Ptex)
   Alpha-D-Ribose 5-phosphate [extracellular space] <-> Alpha-D-Ribose 5-phosphate [periplasm]
   Genes: phoE [b0241] or ompF [b0929] or ompN [b1377] or ompC [b2215]

228. Ribose transport via diffusion (extracellular to periplasm) (RIBtex)
   D-Ribose [extracellular space] <-> D-Ribose [periplasm]
   Genes: phoE [b0241] or ompF [b0929] or ompN [b1377] or ompC [b2215]

229. L-rhamnose transport via diffusion (extracellular to periplasm) (RMNtex)
   L-Rhamnose [extracellular space] <-> L-Rhamnose [periplasm]
   Genes: phoE [b0241] or ompC [b2215] or ompF [b0929] or ompN [b1377]

230. D-sorbitol transport via diffusion (extracellular to periplasm) (SBTtex)
   D-Sorbitol [extracellular space] <-> D-Sorbitol [periplasm]
   Genes: phoE [b0241] or ompF [b0929] or ompN [b1377] or ompC [b2215]

231. Selenate transport via diffusion (extracellular to periplasm) (SELtex)
   Selenate [extracellular space] <-> Selenate [periplasm]
   Genes: ompN [b1377] or ompF [b0929] or ompC [b2215] or phoE [b0241]

232. L-serine transport via diffusion (extracellular to periplasm) (SERtex)
   L-Serine [extracellular space] <-> L-Serine [periplasm]
   Genes: phoE [b0241] or ompF [b0929] or ompN [b1377] or ompC [b2215]

233. Shikimate transport via diffusion (extracellular to periplasm) (SKMtex)
   Shikimate [extracellular space] <-> Shikimate [periplasm]
   Genes: phoE [b0241] or ompF [b0929] or ompN [b1377] or ompC [b2215]

234. Selenite transport via diffusion (extracellular to periplasm) (SLNTtex)
   Selenite [extracellular space] <-> Selenite [periplasm]
   Genes: ompN [b1377] or ompF [b0929] or ompC [b2215] or phoE [b0241]

235. SO2 transport via diffusion (extracellular to periplasm) (SO2tex)
   Sulfur dioxide [extracellular space] <-> Sulfur dioxide [periplasm]
   Genes: phoE [b0241] or ompF [b0929] or ompN [b1377] or ompC [b2215]

236. Sulfite transport via diffusion (extracellular to periplasm) (SO3tex)
   Sulfite [extracellular space] <-> Sulfite [periplasm]
   Genes: phoE [b0241] or ompF [b0929] or ompN [b1377] or ompC [b2215]

237. Sulfate transport via diffusion (extracellular to periplasm) (SO4tex)
   Sulfate [extracellular space] <-> Sulfate [periplasm]
   Genes: phoE [b0241] or ompF [b0929] or ompN [b1377] or ompC [b2215]

238. Spermidine transport via diffusion (extracellular to periplasm) (SPMDtex)
   Spermidine [extracellular space] <-> Spermidine [periplasm]
   Genes: ompC [b2215] or phoE [b0241] or ompF [b0929] or ompN [b1377]

239. Succinate transport via diffusion (extracellular to periplasm) (SUCCtex)
   Succinate [extracellular space] <-> Succinate [periplasm]
   Genes: phoE [b0241] or ompF [b0929] or ompN [b1377] or ompC [b2215]

240. Sucrose transport transport via diffusion (extracellular to periplasm) (SUCRtex)
   Sucrose [extracellular space] <-> Sucrose [periplasm]
   Genes: phoE [b0241] or ompF [b0929] or ompN [b1377] or ompC [b2215]

241. Sulfoaceate transport via diffusion (extracellular to periplasm) (SULFACtex)
   Sulfoacetate [extracellular space] <-> Sulfoacetate [periplasm]
   Genes: ompN [b1377] or ompC [b2215] or phoE [b0241] or ompF [b0929]

242. D-tartrate transport via diffusion (extracellular to periplasm) (TARTRDtex)
   D-tartrate [extracellular space] <-> D-tartrate [periplasm]
   Genes: ompN [b1377] or ompC [b2215] or phoE [b0241] or ompF [b0929]

243. Tartrate transport via diffusion (extracellular to periplasm) (TARTRtex)
   L-tartrate [extracellular space] <-> L-tartrate [periplasm]
   Genes: phoE [b0241] or ompF [b0929] or ompN [b1377] or ompC [b2215]

244. Taurine transport via diffusion (extracellular to periplasm) (TAURtex)
   Taurine [extracellular space] <-> Taurine [periplasm]
   Genes: phoE [b0241] or ompF [b0929] or ompN [b1377] or ompC [b2215]

245. Thiocyanate transport via diffusion (extracellular to periplasm) (TCYNTtex)
   Thiocyanate [extracellular space] <-> Thiocyanate [periplasm]
   Genes: phoE [b0241] or ompF [b0929] or ompN [b1377] or ompC [b2215]

246. Thymidine transport via diffusion (extracellular to periplasm) (THMDtex)
   Thymidine [extracellular space] <-> Thymidine [periplasm]
   Genes: phoE [b0241] or ompF [b0929] or ompN [b1377] or ompC [b2215]

247. Thiamine transport via diffusion (extracellular to periplasm) (THMtex)
   Thiamin [extracellular space] <-> Thiamin [periplasm]
   Genes: phoE [b0241] or ompF [b0929] or ompN [b1377] or ompC [b2215]

248. Phospho-L-threonine transport via diffusion (extracellular to periplasm) (THRPtex)
   L-Threonine O-3-phosphate [extracellular space] <-> L-Threonine O-3-phosphate [periplasm]
   Genes: phoE [b0241] or ompF [b0929] or ompN [b1377] or ompC [b2215]

249. L-threonine transport via diffusion (extracellular to periplasm) (THRtex)
   L-Threonine [extracellular space] <-> L-Threonine [periplasm]
   Genes: phoE [b0241] or ompF [b0929] or ompN [b1377] or ompC [b2215]

250. Thymine transport via diffusion (extracellular to periplasm) (THYMtex)
   Thymine [extracellular space] <-> Thymine [periplasm]
   Genes: phoE [b0241] or ompN [b1377] or ompC [b2215] or ompF [b0929]

251. Trimethylamine N-oxide transport via diffusion (extracellular to periplasm) (TMAOtex)
   Trimethylamine N-oxide [extracellular space] <-> Trimethylamine N-oxide [periplasm]
   Genes: phoE [b0241] or ompF [b0929] or ompN [b1377] or ompC [b2215]

252. Trimethylamine transport via diffusion (extracellular to periplasm) (TMAtex)
   Trimethylamine [extracellular space] <-> Trimethylamine [periplasm]
   Genes: phoE [b0241] or ompF [b0929] or ompN [b1377] or ompC [b2215]

253. Trehalose transport via diffusion (extracellular to periplasm) (TREtex)
   Trehalose [extracellular space] <-> Trehalose [periplasm]
   Genes: phoE [b0241] or ompF [b0929] or ompN [b1377] or ompC [b2215]

254. L-tryptophan transport via diffusion (extracellular to periplasm) (TRPtex)
   L-Tryptophan [extracellular space] <-> L-Tryptophan [periplasm]
   Genes: phoE [b0241] or ompF [b0929] or ompN [b1377] or ompC [b2215]

255. Thiosulfate transport via diffusion (extracellular to periplasm) (TSULtex)
   Thiosulfate [extracellular space] <-> Thiosulfate [periplasm]
   Genes: phoE [b0241] or ompF [b0929] or ompN [b1377] or ompC [b2215]

256. Tetracycline transport via diffusion (extracellular to periplasm) (TTRCYCtex)
   Tetracycline [extracellular space] <-> Tetracycline [periplasm]
   Genes: ompF [b0929] or phoE [b0241] or ompN [b1377] or ompC [b2215]

257. Tungstate transport via diffusion (extracellular to periplasm) (TUNGStex)
   Tungstate [extracellular space] <-> Tungstate [periplasm]
   Genes: ompF [b0929] or ompC [b2215] or ompN [b1377] or phoE [b0241]

258. Tyramine transport via diffusion (extracellular to periplasm) (TYMtex)
   Tyramine [extracellular space] <-> Tyramine [periplasm]
   Genes: phoE [b0241] or ompF [b0929] or ompN [b1377] or ompC [b2215]

259. Phopho-L-tyrosine transport via diffusion (extracellular to periplasm) (TYRPtex)
   Phosphotyrosine [extracellular space] <-> Phosphotyrosine [periplasm]
   Genes: phoE [b0241] or ompF [b0929] or ompN [b1377] or ompC [b2215]

260. L-tyrosine transport via diffusion (extracellular to periplasm) (TYRtex)
   L-Tyrosine [extracellular space] <-> L-Tyrosine [periplasm]
   Genes: phoE [b0241] or ompF [b0929] or ompN [b1377] or ompC [b2215]

261. UDP-N-acetyl-D-glucosamine transport via diffusion (extracellular to periplasm) (UACGAMtex)
   UDP-N-acetyl-D-glucosamine [extracellular space] <-> UDP-N-acetyl-D-glucosamine [periplasm]
   Genes: phoE [b0241] or ompF [b0929] or ompN [b1377] or ompC [b2215]

262. UDP-N-acetyl-D-galactosamine transport via diffusion (extracellular to periplasm) (UDPACGALtex)
   UDP-N-acetyl-D-galactosamine [extracellular space] <-> UDP-N-acetyl-D-galactosamine [periplasm]
   Genes: phoE [b0241] or ompF [b0929] or ompN [b1377] or ompC [b2215]

263. UDPgalactose transport via diffusion (extracellular to periplasm) (UDPGALtex)
   UDPgalactose [extracellular space] <-> UDPgalactose [periplasm]
   Genes: ompF [b0929] or ompN [b1377] or ompC [b2215] or phoE [b0241]

264. UDP-D-glucuronate transport via diffusion (extracellular to periplasm) (UDPGLCURtex)
   UDP-D-glucuronate [extracellular space] <-> UDP-D-glucuronate [periplasm]
   Genes: phoE [b0241] or ompF [b0929] or ompN [b1377] or ompC [b2215]

265. UDPglucose transport via diffusion (extracellular to periplasm) (UDPGtex)
   UDPglucose [extracellular space] <-> UDPglucose [periplasm]
   Genes: phoE [b0241] or ompF [b0929] or ompN [b1377] or ompC [b2215]

266. UMP transport via diffusion (extracellular to periplasm) (UMPtex)
   UMP [extracellular space] <-> UMP [periplasm]
   Genes: ompF [b0929] or ompN [b1377] or ompC [b2215] or phoE [b0241]

267. Uracil transport via diffusion (extracellular to periplasm) (URAtex)
   Uracil [extracellular space] <-> Uracil [periplasm]
   Genes: phoE [b0241] or ompF [b0929] or ompN [b1377] or ompC [b2215]

268. Urea transport via diffusion (extracellular to periplasm) (UREAtex)
   Urea [extracellular space] <-> Urea [periplasm]
   Genes: phoE [b0241] or ompF [b0929] or ompN [b1377] or ompC [b2215]

269. L-valine transport via diffusion (extracellular to periplasm) (VALtex)
   L-Valine [extracellular space] <-> L-Valine [periplasm]
   Genes: phoE [b0241] or ompF [b0929] or ompN [b1377] or ompC [b2215]

270. Xanthine transport via diffusion (extracellular to periplasm) (XANtex)
   Xanthine [extracellular space] <-> Xanthine [periplasm]
   Genes: phoE [b0241] or ompF [b0929] or ompN [b1377] or ompC [b2215]

271. XMP transport via diffusion (extracellular to periplasm) (XMPtex)
   Xanthosine 5'-phosphate [extracellular space] <-> Xanthosine 5'-phosphate [periplasm]
   Genes: phoE [b0241] or ompF [b0929] or ompN [b1377] or ompC [b2215]

272. Xanthosine transport via diffusion (extracellular to periplasm) (XTSNtex)
   Xanthosine [extracellular space] <-> Xanthosine [periplasm]
   Genes: phoE [b0241] or ompF [b0929] or ompN [b1377] or ompC [b2215]

273. L-xylulose transport via diffusion (extracellular to periplasm) (XYLUtex)
   L-Xylulose [extracellular space] <-> L-Xylulose [periplasm]
   Genes: phoE [b0241] or ompF [b0929] or ompN [b1377] or ompC [b2215]

274. D-xylose transport via diffusion (extracellular to periplasm) (XYLtex)
   D-Xylose [extracellular space] <-> D-Xylose [periplasm]
   Genes: phoE [b0241] or ompF [b0929] or ompN [b1377] or ompC [b2215]

275. Zinc (Zn+2) transport via diffusion (extracellular to periplasm) (Zn2tex)
   Zinc [extracellular space] <-> Zinc [periplasm]
   Genes: phoE [b0241] or ompF [b0929] or ompN [b1377] or ompC [b2215]